One subsystem of Path2Models BMID000000141573, a genome-scale metabolic model of Burkholderia mallei (strain ATCC 23344): 7 reactions and 9 genes.
The model assigns no subsystems; reactions are grouped by the KEGG pathway of their KEGG reaction, so a group may be only a fragment of its pathway. Arrows are two-way because the pipeline did not curate directions.

1. L-Glutamine amidohydrolase, EC 1.4.1.13, 1.4.7.1, 3.5.1.2, 3.5.1.38, 4.3.3.6, 6.3.5.4, 6.3.5.5
   H2O + L-glutamine zwitterion <-> NH4(+) + L-glutamate  (intracellular)
   Genes: BMAA0814 or BMA0656 or BMA1743

2. L-glutamate:NAD+ oxidoreductase (deaminating), EC 1.4.1.2, 1.4.1.3, 1.4.1.4
   H2O + NAD(+) + L-glutamate <-> H(+) + NADH(2-) + NH4(+) + 2-oxoglutarate  (intracellular)
   Genes: BMA2439 or BMA2735 or BMA2736

3. L-Glutamate:NADP+ oxidoreductase (deaminating), EC 1.4.1.13, 1.4.1.2, 1.4.1.3, 1.4.1.4
   H2O + NADP(+) + L-glutamate <-> H(+) + NH4(+) + 2-oxoglutarate + NADPH  (intracellular)
   Genes: BMA2439 or BMA2735 or BMA2736

4. D-Glutamine amidohydrolase, EC 3.5.1.2, 3.5.1.35, 3.5.1.38
   NH4(+) + D-glutamate <-> D-glutamine + H2O  (intracellular)
   Genes: BMAA0814

5. glutamate racemase, EC 5.1.1.3
   L-glutamate <-> D-glutamate  (intracellular)
   Genes: BMAA1799

6. UDP-N-acetylmuramoyl-L-alanine:D-glutamate ligase(ADP-forming), EC 6.3.2.9
   H(+) + ADP + phosphate + UDP-N-acetylmuramoyl-L-alanyl-D-glutamate(4-) <-> UDP-N-acetylmuramoyl-L-alaninate(3-) + ATP + D-glutamate  (intracellular)
   Genes: BMA2553

7. UDP-N-acetylmuramate:L-alanine ligase (ADP-forming), EC 6.3.2.8
   H(+) + UDP-N-acetylmuramoyl-L-alaninate(3-) + ADP + phosphate <-> ATP + L-alanine zwitterion + UDP-N-acetyl-alpha-D-muramate  (intracellular)
   Genes: BMA2550

Genes: BMA2439, BMA2735, BMA2736, BMAA0814, BMA0656, BMA1743, BMA2550, BMA2553, BMAA1799

Subsystem: D-Glutamine and D-glutamate metabolism